One subsystem of AGORA2 Helicobacter pylori A45, a genome-scale metabolic model of Helicobacter pylori A45, version 2.01: 4 reactions and 7 genes.
Reactions are grouped by the subsystem they have in other AGORA2 strains.

1. 2-dehydro-3-deoxy-6-phosphogalactonate aldolase, EC 4.1.2.21
   2-Dehydro-3-deoxy-D-galactonate 6-phosphate ⇌ Glyceraldehyde 3-phosphate + Pyruvate  (cytoplasm)
   Genes: C528_RS09215 or C528_RS13370 or WP_001917125.1

2. UTP-Glucose-1-Phosphate Uridylyltransferase, EC 2.7.7.9
   D-Glucose 1-phosphate + H+ + UTP ⇌ Diphosphate + UDPglucose  (cytoplasm)
   Genes: C528_RS10000 or WP_001916553.1

3. UDPglucose 4-Epimerase, EC 5.1.3.2
   UDPglucose ⇌ UDP-D-galactose(2-)  (cytoplasm)
   Genes: C528_RS16715

4. 1,4-Lactone hydroxyacylhydrolase
   1,4-Lactone + H2O ⇌ 4-Hydroxyacid + H+  (cytoplasm)
   Genes: WP_001917109.1

Genes: C528_RS09215, C528_RS13370, WP_001917125.1, C528_RS10000, WP_001916553.1, WP_001917109.1, C528_RS16715

Subsystem: Galactose metabolism